A KEGG organism pathway
Organism: Staphylococcus aureus subsp. aureus MSSA476 (MSSA) (Prokaryotes > Bacteria > Bacilli > Staphylococcus)
Genes are placed on KEGG's reference pathway by orthology. The organism may not use every step.

Reactions:
* di-trans,poly-cis-Undecaprenyl diphosphate => di-trans,poly-cis-Undecaprenyl phosphate. di-trans,poly-cis-Undecaprenyl diphosphate + H2O <=> di-trans,poly-cis-Undecaprenyl phosphate + Orthophosphate (R05627, EC 3.6.1.27). Catalysed by undecaprenyl-diphosphatase: SAS0648.
* UDP-N-acetyl-D-glucosamine + di-trans,poly-cis-Undecaprenyl phosphate => beta-GlcNAc-P-undecaprenol. UDP-N-acetyl-D-glucosamine + di-trans,poly-cis-Undecaprenyl phosphate <=> UDP + beta-GlcNAc-P-undecaprenol (R12808). Catalysed by lipoteichoic acid polyisoprenyl-phosphate beta-N-acetylglucosaminyltransferase: SAS0669.
* beta-GlcNAc-P-undecaprenol + Polyglycerolphosphate lipoteichoic acid => (DAG)1 (Glc)2 (GlcNAc)1 (Gro)2 (*)1 (P)2. n beta-GlcNAc-P-undecaprenol + Polyglycerolphosphate lipoteichoic acid <=> n di-trans,poly-cis-Undecaprenyl phosphate + G13185 (R12811). Catalysed by lipoteichoic acid glycosylation protein: SAS1176.
* D-Alanine + (DAG)1 (Glc)2 (GlcNAc)1 (Gro)2 (*)1 (P)2 => (Ala)1 (DAG)1 (Glc)2 (GlcNAc)1 (Gro)2 (*)1 (P)2. ATP + D-Alanine + G13185 <=> AMP + Diphosphate + G13186 (R12812, EC 6.1.1.13). Catalysed by D-alanine--poly(phosphoribitol) ligase subunit 1: SAS0802; membrane protein involved in D-alanine export: SAS0803; D-alanine transfer protein: SAS0805; D-alanine--poly(phosphoribitol) ligase subunit 2: SAS0804.
* D-Alanine + (DAG)1 (Gal)2 (Glc)1 (Gro)2 (*)1 (P)2 => (Ala)1 (DAG)1 (Gal)2 (Glc)1 (Gro)2 (*)1 (P)2. ATP + D-Alanine + G13192 <=> AMP + Diphosphate + G13193 (R12904, EC 6.1.1.13). Catalysed by D-alanine--poly(phosphoribitol) ligase subunit 1: SAS0802; membrane protein involved in D-alanine export: SAS0803; D-alanine transfer protein: SAS0805; D-alanine--poly(phosphoribitol) ligase subunit 2: SAS0804.
* UDP-N-acetyl-D-glucosamine + di-trans,poly-cis-Undecaprenyl phosphate => N-Acetyl-alpha-D-glucosaminyl-diphospho-ditrans,octacis-undecaprenol. UDP-N-acetyl-D-glucosamine + di-trans,poly-cis-Undecaprenyl phosphate <=> N-Acetyl-alpha-D-glucosaminyl-diphospho-ditrans,octacis-undecaprenol + UMP (R12859, EC 2.7.8.33). Catalysed by UDP-GlcNAc:undecaprenyl-phosphate/decaprenyl-phosphate GlcNAc-1-phosphate transferase: SAS0712.
* N-Acetyl-alpha-D-glucosaminyl-diphospho-ditrans,octacis-undecaprenol + UDP-N-acetyl-D-mannosamine => N-Acetyl-beta-D-mannosaminyl-(1->4)-N-acetyl-alpha-D-glucosaminyl-diphospho-ditrans,octacis-undecaprenol. UDP-N-acetyl-D-mannosamine + N-Acetyl-alpha-D-glucosaminyl-diphospho-ditrans,octacis-undecaprenol <=> N-Acetyl-beta-D-mannosaminyl-(1->4)-N-acetyl-alpha-D-glucosaminyl-diphospho-ditrans,octacis-undecaprenol + UDP (R06129, EC 2.4.1.187). Catalysed by N-acetylglucosaminyldiphosphoundecaprenol N-acetyl-beta-D-mannosaminyltransferase: SAS0602.
* N-Acetyl-beta-D-mannosaminyl-(1->4)-N-acetyl-alpha-D-glucosaminyl-diphospho-ditrans,octacis-undecaprenol + CDP-glycerol => 4-O-[(2R)-1-Glycerophospho]-N-acetyl-beta-D-mannosaminyl-(1->4)-N-acetyl-alpha-D-glucosaminyl-diphospho-ditrans,octacis-undecaprenol. CDP-glycerol + N-Acetyl-beta-D-mannosaminyl-(1->4)-N-acetyl-alpha-D-glucosaminyl-diphospho-ditrans,octacis-undecaprenol <=> CMP + 4-O-[(2R)-1-Glycerophospho]-N-acetyl-beta-D-mannosaminyl-(1->4)-N-acetyl-alpha-D-glucosaminyl-diphospho-ditrans,octacis-undecaprenol (R12860, EC 2.7.8.44). Catalysed by teichoic acid glycerol-phosphate primase: SAS0605.
* PolyGroP-WTA + UDP-D-glucose => alpha-Glycosylated WTA. n UDP-D-glucose + PolyGroP-WTA <=> n UDP + alpha-Glycosylated WTA (R12862, EC 2.4.1.52). Catalysed by poly(glycerol-phosphate) alpha-glucosyltransferase: SAS0522, SAS0523.
* D-Alanine + alpha-Glycosylated WTA => (Ala)1 (Glc)1 (GlcNAc)1 (Gro)2 (ManNAc)1 (*)1 (P)2 (PP-Und)1. ATP + D-Alanine + alpha-Glycosylated WTA <=> AMP + Diphosphate + G13180 (R12863, EC 6.1.1.13). Catalysed by D-alanine--poly(phosphoribitol) ligase subunit 1: SAS0802; membrane protein involved in D-alanine export: SAS0803; D-alanine transfer protein: SAS0805; D-alanine--poly(phosphoribitol) ligase subunit 2: SAS0804.
* CDP-ribitol + Und-PP-GlcNAc-ManNAc-GroP-RboP => PolyRboP-WTA. n CDP-ribitol + Und-PP-GlcNAc-ManNAc-GroP-RboP <=> n CMP + PolyRboP-WTA (R12865, EC 2.7.8.47). Catalysed by CDP-ribitol ribitolphosphotransferase / teichoic acid ribitol-phosphate polymerase: SAS0229, SAS0234.
* D-Alanine + beta-Glycosylated WTA => (Ala)1 (Glc)1 (GlcNAc)1 (Gro)1 (ManNAc)1 (Rib-ol)2 (*)1 (P)3 (PP-Und)1. ATP + D-Alanine + beta-Glycosylated WTA <=> AMP + Diphosphate + G13171 (R12867, EC 6.1.1.13). Catalysed by D-alanine--poly(phosphoribitol) ligase subunit 1: SAS0802; membrane protein involved in D-alanine export: SAS0803; D-alanine transfer protein: SAS0805; D-alanine--poly(phosphoribitol) ligase subunit 2: SAS0804.
* CDP-glycerol + 4-O-[(2R)-1-Glycerophospho]-N-acetyl-beta-D-mannosaminyl-(1->4)-N-acetyl-alpha-D-glucosaminyl-diphospho-ditrans,octacis-undecaprenol => (GlcNAc)1 (Gro)2 (ManNAc)1 (P)2 (PP-Und)1. CDP-glycerol + 4-O-[(2R)-1-Glycerophospho]-N-acetyl-beta-D-mannosaminyl-(1->4)-N-acetyl-alpha-D-glucosaminyl-diphospho-ditrans,octacis-undecaprenol <=> CMP + G13172 (R12868, EC 2.7.8.45). Catalysed by teichoic acid glycerol-phosphate transferase: SAS0231.
* (GlcNAc)1 (Gro)2 (ManNAc)1 (P)2 (PP-Und)1 + CDP-ribitol => (GlcNAc)1 (Gro)2 (ManNAc)1 (Rib-ol)1 (*)1 (P)3 (PP-Und)1. n CDP-ribitol + G13172 <=> n CMP + G13173 (R12869, EC 2.7.8.14). Catalysed by CDP-ribitol ribitolphosphotransferase / teichoic acid ribitol-phosphate polymerase: SAS0229, SAS0234.
* (GlcNAc)1 (Gro)2 (ManNAc)1 (Rib-ol)1 (*)1 (P)3 (PP-Und)1 + UDP-N-acetyl-D-glucosamine => alpha-O-GlcNAcylated WTA. n UDP-N-acetyl-D-glucosamine + G13173 <=> n UDP + alpha-O-GlcNAcylated WTA (R12870, EC 2.4.1.70). Catalysed by poly(ribitol-phosphate) alpha-N-acetylglucosaminyltransferase: SAS0971.
* D-Alanine + alpha-O-GlcNAcylated WTA => (Ala)1 (GlcNAc)2 (Gro)2 (ManNAc)1 (Rib-ol)1 (*)1 (P)3 (PP-Und)1. ATP + D-Alanine + alpha-O-GlcNAcylated WTA <=> AMP + Diphosphate + G13175 (R12871, EC 6.1.1.13). Catalysed by D-alanine--poly(phosphoribitol) ligase subunit 1: SAS0802; membrane protein involved in D-alanine export: SAS0803; D-alanine transfer protein: SAS0805; D-alanine--poly(phosphoribitol) ligase subunit 2: SAS0804.
* (GlcNAc)1 (Gro)2 (ManNAc)1 (Rib-ol)1 (*)1 (P)3 (PP-Und)1 + UDP-N-acetyl-D-glucosamine => beta-O-GlcNAcylated WTA. n UDP-N-acetyl-D-glucosamine + G13173 <=> n UDP + beta-O-GlcNAcylated WTA (R12872, EC 2.4.1.355). Catalysed by poly(ribitol-phosphate) beta-N-acetylglucosaminyltransferase: SAS0235.
* D-Alanine + beta-O-GlcNAcylated WTA => (Ala)1 (GlcNAc)2 (Gro)2 (ManNAc)1 (Rib-ol)1 (*)1 (P)3 (PP-Und)1. ATP + D-Alanine + beta-O-GlcNAcylated WTA <=> AMP + Diphosphate + G13177 (R12873, EC 6.1.1.13). Catalysed by D-alanine--poly(phosphoribitol) ligase subunit 1: SAS0802; membrane protein involved in D-alanine export: SAS0803; D-alanine transfer protein: SAS0805; D-alanine--poly(phosphoribitol) ligase subunit 2: SAS0804.
* D-Alanine + (GlcNAc)2 (Gro)2 (ManNAc)1 (Rib-ol)1 (*)1 (P)3 (PP-Und)1 => (Ala)1 (GlcNAc)2 (Gro)2 (ManNAc)1 (Rib-ol)1 (*)1 (P)3 (PP-Und)1. ATP + D-Alanine + G13178 <=> AMP + Diphosphate + G13179 (R12875, EC 6.1.1.13). Catalysed by D-alanine--poly(phosphoribitol) ligase subunit 1: SAS0802; membrane protein involved in D-alanine export: SAS0803; D-alanine transfer protein: SAS0805; D-alanine--poly(phosphoribitol) ligase subunit 2: SAS0804.
* UDP-N-acetyl-alpha-D-glucosamine => UDP-2-acetamido-4-dehydro-2,6-dideoxyglucose. UDP-N-acetyl-alpha-D-glucosamine <=> UDP-2-acetamido-4-dehydro-2,6-dideoxyglucose + H2O (R10266, EC 4.2.1.135). Catalysed by UDP-N-acetylglucosamine 4,6-dehydratase: SAS0127.
* UDP-D-glucose + 1,2-Diacyl-sn-glycerol => beta-Glc-DAG. UDP-D-glucose + 1,2-Diacyl-sn-glycerol <=> UDP + beta-Glc-DAG (R12898, EC 2.4.1.315). Catalysed by processive 1,2-diacylglycerol beta-glucosyltransferase: SAS0886.
* UDP-D-glucose + beta-Glc-DAG => Glc2-DAG. UDP-D-glucose + beta-Glc-DAG <=> UDP + Glc2-DAG (R12899, EC 2.4.1.315). Catalysed by processive 1,2-diacylglycerol beta-glucosyltransferase: SAS0886.
* Phosphatidylglycerol + Glc2-DAG => GroP-Glc2DAG. Phosphatidylglycerol + Glc2-DAG <=> 1,2-Diacyl-sn-glycerol + GroP-Glc2DAG (R12900, EC 2.7.8.20). Catalysed by lipoteichoic acid synthase: SAS0684.
* Phosphatidylglycerol + GroP-Glc2DAG => Polyglycerolphosphate lipoteichoic acid. n Phosphatidylglycerol + GroP-Glc2DAG <=> n 1,2-Diacyl-sn-glycerol + Polyglycerolphosphate lipoteichoic acid (R12901). Catalysed by lipoteichoic acid synthase: SAS0684.
* Phosphatidylglycerol + GroP-Gal-Glc-DAG => Polyglycerolphosphate lipoteichoic acid. n Phosphatidylglycerol + GroP-Gal-Glc-DAG <=> n 1,2-Diacyl-sn-glycerol + Polyglycerolphosphate lipoteichoic acid (R12813). Catalysed by lipoteichoic acid synthase: SAS0684.

Other genes on the map:
* SAS0991: putative exported protein [K01005; EC 2.7.8.-]
* SAS1302: putative membrane protein [K01005; EC 2.7.8.-]
* SAS2202: putative exported protein [K01005; EC 2.7.8.-]

Name of this pathway: Teichoic acid biosynthesis - Staphylococcus aureus subsp. aureus MSSA476 (MSSA)
KEGG pathway sas00552
Class: Metabolism > Glycan biosynthesis and metabolism
